AGORA2 Escherichia coli 99 1753: Nucleotide interconversion
Organism: Escherichia coli 99 1753
86 reactions and 71 genes.

- 2,3-cyclic UMP(1-) + H2O => 3-UMP(2-) + H+ in the cytosol. 2,3-Cyclic UMP 3-nucleotidohydrolase (EC 3.1.4.16), encoded by BB95_RS19210.
- 2,3-Cyclic CMP + H2O => 3-cmp + H+ in the cytosol. 2,3-Cyclic CMP 3-nucleotidohydrolase (EC 3.1.4.16), encoded by BB95_RS19210.
- 2,3-Cyclic AMP + H2O => 3-AMP(2-) + H+ in the cytosol. 2,3-Cyclic AMP 3-nucleotidohydrolase (EC 3.1.4.16), encoded by BB95_RS19210.
- 2,3-Cyclic GMP + H2O => 3-GMP + H+ in the cytosol. 2,3-Cyclic GMP 3-nucleotidohydrolase (EC 3.1.4.16), encoded by BB95_RS19210.
- AMP + ATP <=> 2 ADP in the cytosol. Adenylate Kinase (EC 2.7.4.3), encoded by 1005440.3.653_17.peg.
- AMP + GTP <=> ADP + GDP in the cytosol. Adentylate Kinase (GTP) (EC 2.7.4.10, 2.7.4.4), encoded by 1005440.3.653_17.peg.
- ATP => 3,5-cyclic AMP(1-) + Diphosphate in the cytosol. Adenylate Cyclase (EC 4.6.1.1), encoded by (WP_000281680.1 or BB95_RS02830) or (WP_000281680.1 or BB95_RS02830).
- 3,5-cyclic AMP(1-) + H2O => AMP + H+ in the cytosol. 3, 5-Cyclic-Nucleotide Phosphodiesterase (EC 3.1.4.17, 3.1.4.53), encoded by BB95_RS06425.
- ADPribose + H2O => AMP + 2 H+ + alpha-D-Ribose 5-phosphate in the cytosol. ADPribose Diphosphatase (EC 3.6.1.13), encoded by WP_000917117.1 or BB95_RS06415.
- AMP + H2O => Adenine + alpha-D-Ribose 5-phosphate in the cytosol. AMP nucleosidase (EC 3.2.2.4), encoded by BB95_RS11670 or WP_001060244.1.
- Adenine + H2O + H+ => Hypoxanthine + Ammonium in the cytosol. adenine deaminase (EC 3.5.4.2), encoded by WP_001065705.1 or BB95_RS03480.
- H2O + Hypoxanthine + NAD+ => H+ + NADH + Xanthine in the cytosol. hypoxanthine dehydrogenase (EC 1.17.1.4), encoded by BB95_RS21475 or BB95_RS07185 or BB95_RS07180 or BB95_RS07175.
- phosphate + xanthosine <=> alpha-D-Ribose 1-phosphate + Xanthine in the cytosol. Purine-Nucleoside Phosphorylase (Xanthosine) (EC 2.4.2.-, 2.4.2.1), encoded by BB95_RS23015 or WP_000224877.1.
- Adenosine + phosphate <=> Adenine + alpha-D-Ribose 1-phosphate in the cytosol. Purine-Nucleoside Phosphorylase (Adenosine) (EC 2.4.2.1), encoded by BB95_RS23015 or WP_000224877.1.
- P(1),P(4)-bis(5-adenosyl) tetraphosphate(4-) + H2O => 2 ADP + 2 H+ in the cytosol. Ap4A hydrolase (EC 3.6.1.41), encoded by BB95_RS22680.
- H2O + adenosine 3,5-bismonophosphate(4-) => AMP + phosphate in the cytosol. 3, 5-Bisphosphate Nucleotidase (EC 3.1.3.7, 3.1.3.97), encoded by BB95_RS19215.
- 3,5-Cyclic nucleotide + H2O <=> Nucleoside 5-phosphate in the cytosol. 3,5-Cyclic-nucleotide 5-nucleotidohydrolase, encoded by BB95_RS06425.
- ATP + Cytidine => ADP + CMP + H+ in the cytosol. ATPcytidine 5-Phosphotransferase (EC 2.7.1.213, 2.7.1.48), encoded by BB95_RS11175 or WP_001295424.1 or (BB95_RS07495 or WP_000808389.1).
- Cytidine + GTP => CMP + GDP + H+ in the cytosol. cytidine kinase (GTP) (EC 2.7.1.213, 2.7.1.48), encoded by BB95_RS11175 or WP_001295424.1 or (WP_000808389.1 or BB95_RS07495).
- ATP + CMP <=> ADP + CDP in the cytosol. Cytidylate Kinase (CMP) (EC 2.7.4.14, 2.7.4.25), encoded by BB95_RS18145 or WP_000125016.1.
- AMP + CTP <=> ADP + CDP in the cytosol. adenylate kinase (CTP), encoded by 1005440.3.653_17.peg.
- ATP + CDP <=> ADP + CTP in the cytosol. Nucleoside-Diphosphate Kinase (ATP:CDP) (EC 2.7.4.6), encoded by BB95_RS08755 or WP_000963837.1.
- CTP + H2O + H+ => Ammonium + UTP in the cytosol. dCTP deaminase (EC 3.5.4.13), encoded by BB95_RS11180 or WP_001234777.1.
- ATP + Ammonium + UTP => ADP + CTP + 2 H+ + phosphate in the cytosol. CTP Synthase (NH3) (EC 6.3.4.2), encoded by BB95_RS07610 or (BB95_RS05770 or WP_000207678.1).
- CTP + Reduced thioredoxin => dCTP + H2O + Oxidized thioredoxin in the cytosol. ribonucleoside-triphosphate reductase (CTP) (EC 1.17.4.2), encoded by BB95_RS00695.
- AMP + dCTP <=> ADP + dCDP in the cytosol. adenylate kinase (dCTP), encoded by 1005440.3.653_17.peg.
- ATP + dCMP <=> ADP + dCDP in the cytosol. Cytidylate Kinase (dCMP) (EC 2.7.4.13, 2.7.4.14, 2.7.4.25), encoded by WP_000125016.1 or BB95_RS18145.
- ATP + dCDP <=> ADP + dCTP in the cytosol. Nucleoside-Diphosphate Kinase (ATP:dCDP) (EC 2.7.4.6), encoded by BB95_RS08755 or WP_000963837.1.
- dCTP + H2O + H+ => dUTP + Ammonium in the cytosol. dCTP deaminase (EC 3.5.4.13), encoded by WP_001234777.1 or BB95_RS11180.
- AMP + dUTP <=> ADP + dUDP in the cytosol. adenylate kinase (dUTP), encoded by 1005440.3.653_17.peg.
- ATP + dUDP <=> ADP + dUTP in the cytosol. Nucleoside-Diphosphate Kinase (ATP:dUDP) (EC 2.7.4.6), encoded by BB95_RS08755 or WP_000963837.1.
- ATP + dUMP <=> ADP + dUDP in the cytosol. ATP:dUMP Phosphotransferase (EC 3.2.1.18), encoded by BB95_RS03695 or BB95_RS01295 or WP_001301691.1.
- Cytidine + UTP => CMP + H+ + UDP in the cytosol. UTPcytidine 5-phosphotransferase (EC 2.7.1.48), encoded by BB95_RS11175 or WP_001295424.1 or (BB95_RS07495 or WP_000808389.1).
- ATP + UDP <=> ADP + UTP in the cytosol. Nucleoside-Diphosphate Kinase (ATP:UDP) (EC 2.7.4.6), encoded by 1005440.3.3212_16.peg.
- Reduced thioredoxin + UTP => dUTP + H2O + Oxidized thioredoxin in the cytosol. ribonucleoside-triphosphate reductase (UTP) (EC 1.17.4.2), encoded by BB95_RS00695.
- AMP + UTP <=> ADP + UDP in the cytosol. Uridine triphosphate:AMP phosphotransferase (EC 2.7.4.10), encoded by 1005440.3.653_17.peg.
- CDP + Reduced thioredoxin => dCDP + H2O + Oxidized thioredoxin in the cytosol. Ribonucleoside-Diphosphate Reductase (CDP) (EC 1.17.4.1), encoded by BB95_RS10245 or (BB95_RS08120 and BB95_RS08125 and BB95_RS08115) or BB95_RS10250.
- ATP + dGMP <=> ADP + dGDP in the cytosol. Deoxyguanylate Kinase (dGMP:ATP) (EC 2.7.4.12, 2.7.4.13, 2.7.4.8), encoded by (BB95_RS03695 or WP_001301691.1 or BB95_RS01295) or (BB95_RS03695 or WP_001301691.1 or BB95_RS01295).
- AMP + dGTP <=> ADP + dGDP in the cytosol. adenylate kinase (dGTP), encoded by 1005440.3.653_17.peg.
- ATP + dGDP <=> ADP + dGTP in the cytosol. Nucleoside-Diphosphate Kinase (ATP:dGDP) (EC 2.7.4.6), encoded by BB95_RS08755 or WP_000963837.1.
- dGTP + H2O => Deoxyguanosine + triphosphate(5-) in the cytosol. Nucleoside triphosphate tripolyhydrolase (EC 3.1.5.1), encoded by WP_000057080.1.
- AMP + triphosphate(5-) <=> ADP + Diphosphate in the cytosol. adenylate kinase (Inorganic triphosphate) (EC 2.7.4.3), encoded by BB95_RS20445 or WP_001220233.1.
- ATP + Deoxyuridine => ADP + dUMP + H+ in the cytosol. Deoxyuridine Kinase (ATP:Deoxyuridine) (EC 2.7.1.145, 2.7.1.21), encoded by (WP_000068079.1 or BB95_RS15595) or WP_001173673.1.
- dUMP + 5,10-Methylenetetrahydrofolate => 7,8-Dihydrofolate + dTMP in the cytosol. Thymidylate Synthase (EC 2.1.1.45), encoded by 1005440.3.3513_20.peg.
- ATP + dTMP => ADP + dTDP in the cytosol. DTMP Kinase (EC 2.7.4.12, 2.7.4.13, 2.7.4.9), encoded by BB95_RS16455 or WP_001256997.1.
- AMP + dTTP <=> ADP + dTDP in the cytosol. adenylate kinase (dTTP), encoded by 1005440.3.653_17.peg.
- ATP + dTDP <=> ADP + dTTP in the cytosol. Nucleoside-Diphosphate Kinase (ATP:dTDP) (EC 2.7.4.6), encoded by BB95_RS08755 or WP_000963837.1.
- Deoxyuridine + phosphate <=> 2-Deoxy-D-ribose 1-phosphate + uracil in the cytosol. Deoxyuridine Phosphorylase (EC 2.4.2.1, 2.4.2.2, 2.4.2.3, 2.4.2.4), encoded by BB95_RS23015 or WP_000224877.1.
- Guanosine 3-diphosphate 5-triphosphate + H2O => H+ + phosphate + Guanosine 3,5-bis(diphosphate) in the cytosol. guanosine-5-triphosphate,3-diphosphate diphosphatase (EC 3.6.1.40), encoded by BB95_RS02970 or WP_001295254.1.
- H2O + Guanosine 3,5-bis(diphosphate) => GDP + Diphosphate in the cytosol. guanosine-3,5-bis(diphosphate) 3-diphosphatase (EC 3.1.7.2), encoded by BB95_RS03685 or BB95_RS07590.
- H2O + Inosine => Hypoxanthine + D-ribose in the cytosol. Inosine hydrolase (EC 3.2.2.8), encoded by BB95_RS22790 or BB95_RS10635.
- ATP + GDP <=> ADP + GTP in the cytosol. Nucleoside-Diphosphate Kinase (ATP:GDP) (EC 2.7.4.6), encoded by BB95_RS08755 or WP_000963837.1.
- ATP + dIDP <=> ADP + dITP(4-) in the cytosol. Nucleoside-Diphosphate Kinase (ATP:DIDP) (EC 2.7.4.6), encoded by WP_000963837.1.
- ATP + Nucleoside phosphate <=> ADP + Nucleoside diphosphate in the cytosol. ATP:nucleoside-phosphate phosphotransferase, encoded by BB95_RS01295 or WP_001301691.1 or BB95_RS03695.
- dAMP(2-) + H2O => 2-deoxyadenosine + phosphate in the cytosol. 5-Nucleotidase (dAMP) (EC 3.1.3.5, 3.1.3.89), encoded by BB95_RS20415.
- 2-deoxyadenosine + H2O + H+ => Deoxyinosine + Ammonium in the cytosol. Deoxyadenosine Deaminase (EC 3.5.4.4), encoded by WP_000567512.1 or BB95_RS13635.
- AMP + H2O => Adenosine + phosphate in the cytosol. 5-Nucleotidase (AMP) (EC 3.1.3.5), encoded by BB95_RS20415.
- Adenosine + ATP => ADP + AMP + H+ in the cytosol. Adenosine Kinase (EC 2.7.1.20, 2.7.1.74), encoded by WP_001269520.1 or BB95_RS22430.
- dGMP + H2O => Deoxyguanosine + phosphate in the cytosol. 5-Nucleotidase (dGMP) (EC 3.1.3.5, 3.1.3.89), encoded by BB95_RS20415.
- 3,5-cyclic GMP(1-) + H2O => GMP + H+ in the cytosol. 3, 5-Cyclic-Nucleotide Phosphodiesterase (EC 3.1.4.17, 3.1.4.35), encoded by BB95_RS06425.
- ATP + GMP <=> ADP + GDP in the cytosol. Guanylate Kinase (GMP:ATP) (EC 2.7.4.8), encoded by (BB95_RS03695 or WP_001301691.1 or BB95_RS01295) or (WP_001301691.1 or BB95_RS01295 or BB95_RS03695).
- dATP + GMP <=> dADP + GDP in the cytosol. guanylate kinase (GMPdATP) (EC 2.7.4.8), encoded by BB95_RS03695 or BB95_RS01295 or WP_001301691.1.
- AMP + dATP <=> ADP + dADP in the cytosol. adenylate kinase (dATP), encoded by 1005440.3.653_17.peg.
- ATP + dADP <=> ADP + dATP in the cytosol. Nucleoside-Diphosphate Kinase (ATP:dADP) (EC 2.7.4.6), encoded by BB95_RS08755 or WP_000963837.1.
- ATP + dAMP(2-) <=> ADP + dADP in the cytosol. ATP:AMP Phosphotransferase Ec:2.7.4.11, encoded by WP_001220233.1 or BB95_RS20445.
- GMP + 2 H+ + NADPH => IMP + NADP+ + Ammonium in the cytosol. GMP Reductase (EC 1.7.1.7), encoded by 1005440.3.218.peg.
- L-aspartate + GTP + IMP => N6-(1,2-Dicarboxyethyl)-AMP + GDP + 2 H+ + phosphate in the cytosol. Adenylosuccinate Synthase (EC 6.3.4.4), encoded by 1005440.3.4890.peg.
- H2O + IMP + NAD+ => H+ + NADH + Xanthosine 5-phosphate in the cytosol. IMP Dehydrogenase (EC 1.1.1.205), encoded by 1005440.3.3200_19.peg.
- ATP + L-glutamine + H2O + Xanthosine 5-phosphate => AMP + L-glutamate + GMP + 2 H+ + Diphosphate in the cytosol. GMP Synthase (EC 6.3.5.2), encoded by 1005440.3.3201_17.peg.
- GMP + H2O => Guanosine + phosphate in the cytosol. 5-Nucleotidase (GMP) (EC 3.1.3.5), encoded by BB95_RS20415.
- Guanosine + H2O => Guanine + D-ribose in the cytosol. Guanosine ribohydrolase (EC 3.2.2.1), encoded by BB95_RS10635 or BB95_RS22790.
- ATP + Guanosine => ADP + GMP + H+ in the cytosol. guanosine kinase (EC 2.7.1.73), encoded by BB95_RS20430.
- Guanosine + H2O + H+ <=> Ammonium + xanthosine in the cytosol. Guanosine Aminohydrolase (EC 3.5.4.15), encoded by BB95_RS11300.
- H2O + xanthosine => D-ribose + Xanthine in the cytosol. Xanthosine hydrolase (EC 3.2.2.8), encoded by BB95_RS22790 or BB95_RS10635.
- H2O + Xanthosine 5-phosphate => phosphate + xanthosine in the cytosol. 5-Nucleotidase (XMP) (EC 3.1.3.5), encoded by BB95_RS20415.
- ADP + Reduced thioredoxin => dADP + H2O + Oxidized thioredoxin in the cytosol. Ribonucleoside-Diphosphate Reductase (ADP) (EC 1.17.4.1), encoded by BB95_RS10245 or (BB95_RS08120 and BB95_RS08115 and BB95_RS08125) or BB95_RS10250.
- GDP + Reduced thioredoxin => dGDP + H2O + Oxidized thioredoxin in the cytosol. Ribonucleoside-Diphosphate Reductase (GDP) (EC 1.17.4.1), encoded by BB95_RS10245 or (BB95_RS08115 and BB95_RS08125 and BB95_RS08120) or BB95_RS10250.
- Reduced thioredoxin + UDP => dUDP + H2O + Oxidized thioredoxin in the cytosol. Ribonucleoside-Diphosphate Reductase (UDP) (EC 1.17.4.1), encoded by BB95_RS10245 or (BB95_RS08115 and BB95_RS08125 and BB95_RS08120) or BB95_RS10250.
- ATP + Reduced thioredoxin => dATP + H2O + Oxidized thioredoxin in the cytosol. ribonucleoside-triphosphate reductase (ATP) (EC 1.17.4.2), encoded by BB95_RS00695.
- GTP + Reduced thioredoxin => dGTP + H2O + Oxidized thioredoxin in the cytosol. ribonucleoside-triphosphate reductase (GTP) (EC 1.17.4.2), encoded by BB95_RS00695.
- ATP + H+ + sulfate => 5-adenylyl sulfate(2-) + Diphosphate in the cytosol. Sulfate Adenylyltransferase (EC 2.7.7.4), encoded by 1005440.3.3430_9.peg or 1005440.3.3431_10.peg.
- 5-adenylyl sulfate(2-) + ATP => ADP + H+ + Phosphoadenosine phosphosulfate in the cytosol. Adenylyl-Sulfate Kinase (EC 2.7.1.25), encoded by 1005440.3.3429.peg.
- ATP + Thymidine => ADP + dTMP + H+ in the cytosol. Thymidine Kinase (ATP:Thymidine) (EC 2.7.1.145, 2.7.1.21), encoded by (BB95_RS15595 or WP_000068079.1) or WP_001173673.1.
- ATP + UMP <=> ADP + UDP in the cytosol. UMP Kinase (EC 2.7.4.14, 2.7.4.22, 2.7.4.4), encoded by (BB95_RS20445 or WP_001220233.1) or (BB95_RS03695 or WP_001301691.1 or BB95_RS01295).
- Cytidine + ITP(3-) => CMP + H+ + IDP(3-) in the cytosol. ITPcytidine 5-phosphotransferase (EC 2.7.4.14), encoded by (BB95_RS18145 or WP_000125016.1) or (WP_000808389.1 or BB95_RS07495).
- ATP + IDP(3-) <=> ADP + ITP(3-) in the cytosol. Nucleoside-Diphosphate Kinase (ATP:IDP) (EC 2.7.4.6), encoded by BB95_RS08755 or WP_000963837.1.